Cardiolipin Biosynthesis CL(20:5(5Z,8Z,11Z,14Z,17Z)/22:6(4Z,7Z,10Z,13Z,16Z,19Z)/16:0/20:3(11Z,14Z,17Z)) (SMP0287350)

Organism: Homo sapiens
Category: Metabolite Pathway / Metabolic

Summary
Cardiolipin (CL) is an important component of the inner mitochondrial membrane where it constitutes about 20% of the total lipid composition. It is essential for the optimal function of numerous enzymes that are involved in mitochondrial energy metabolism (Wikipedia). Cardiolipin biosynthesis occurs mainly in the mitochondria, but there also exists an alternative synthesis route for CDP-diacylglycerol that takes place in the endoplasmic reticulum. This second route may supplement this pathway. All membrane-localized enzymes are coloured dark green in the image. First, dihydroxyacetone phosphate (or glycerone phosphate) from glycolysis is used by the cytosolic enzyme glycerol-3-phosphate dehydrogenase [NAD(+)] to synthesize sn-glycerol 3-phosphate. Second, the mitochondrial outer membrane enzyme glycerol-3-phosphate acyltransferase esterifies an acyl-group to the sn-1 position of sn-glycerol 3-phosphate to form 1-acyl-sn-glycerol 3-phosphate (lysophosphatidic acid or LPA). Third, the enzyme 1-acyl-sn-glycerol-3-phosphate acyltransferase converts LPA into phosphatidic acid (PA or 1,2-diacyl-sn-glycerol 3-phosphate) by esterifying an acyl-group to the sn-2 position of the glycerol backbone. PA is then transferred to the inner mitochondrial membrane to continue cardiolipin synthesis. Fourth, magnesium-dependent phosphatidate cytidylyltransferase catalyzes the conversion of PA into CDP-diacylglycerol. Fifth, CDP-diacylglycerol--glycerol-3-phosphate 3-phosphatidyltransferase synthesizes phosphatidylglycerophosphate (PGP). Sixth, phosphatidylglycerophosphatase and protein-tyrosine phosphatase dephosphorylates PGP to form phosphatidylglycerol (PG). Last, cardiolipin synthase catalyzes the synthesis of cardiolipin by transferring a phosphatidyl group from a second CDP-diacylglycerol to PG. It requires a divalent metal cation cofactor.

Reactions among these elements
1. Dihydroxyacetone phosphate + NADH => Glycerol 3-phosphate + NAD; catalyst: Glycerol-3-phosphate dehydrogenase [NAD(+)], cytoplasmic (GPD1)
2. Eicosapentaenoyl-CoA + Glycerol 3-phosphate => Coenzyme A + LysoPA(20:5(5Z,8Z,11Z,14Z,17Z)/0:0); catalyst: Glycerol-3-phosphate acyltransferase (GPAM)
3. LysoPA(20:5(5Z,8Z,11Z,14Z,17Z)/0:0) + Docosahexaenoyl-CoA => Coenzyme A + PA(20:5(5Z,8Z,11Z,14Z,17Z)/22:6(4Z,7Z,10Z,13Z,16Z,19Z)); catalyst: 1-Acyl-sn-glycerol-3-phosphate acyltransferase epsilon

Proteins
Glycerol-3-phosphate dehydrogenase [NAD(+)], cytoplasmic (GPD1, P21695); 1-Acyl-sn-glycerol-3-phosphate acyltransferase epsilon (AGPAT5, Q9NUQ2); Phosphatidate cytidylyltransferase 2 (CDS2, O95674); CDP-diacylglycerol--glycerol-3-phosphate 3-phosphatidyltransferase, mitochondrial (PGS1, Q32NB8); Phosphatidylglycerophosphatase and protein-tyrosine phosphatase 1 (PTPMT1, Q8WUK0); Cardiolipin synthase (CRLS1, Q9UJA2); Glycerol-3-phosphate acyltransferase

Genes in the diagram
GPAM

Metabolites
Coenzyme A; Cytidine monophosphate; Cytidine triphosphate; Dihydroxyacetone phosphate; Docosahexaenoyl-CoA; Eicosapentaenoyl-CoA; Glycerol 3-phosphate; Hydrogen Ion; LysoPA(20:5(5Z,8Z,11Z,14Z,17Z)/0:0); NAD; NADH; PA(20:5(5Z,8Z,11Z,14Z,17Z)/22:6(4Z,7Z,10Z,13Z,16Z,19Z)); PG(16:0/16:0); Phosphate; Pyrophosphate; Water

References
PMID 16678169, PMID 21173190, PMID 22409430, PMID 18238778, PMID 16460752, PMID 24549054, PMID 7772607, PMID 14702039, PMID 17974005